Pyrimidine catabolism in Escherichia coli Envira 10 1
Subsystem of AGORA2 Escherichia coli Envira 10 1, a genome-scale metabolic model of Escherichia coli Envira 10 1, version 2.01. It holds 16 reactions and 18 genes.

1. ATP:2-deoxy-5-hydroxymethylcytidine-5-diphosphate phosphotransferase
   2-Deoxy-5-hydroxymethylcytidine-5-diphosphate + ATP <=> 2-Deoxy-5-hydroxymethylcytidine-5-triphosphate + ADP  (cytosol)
   Genes: WP_000963837.1

2. Cytosine Deaminase, EC 3.5.4.1
   cytosine + H2O + H+ => Ammonium + uracil  (cytosol)
   Genes: WP_001299008.1 or ECENVIRA101_RS04690

3. Pyrimidine-Nucleoside Phosphorylase (Uracil), EC 2.4.2.2, 2.4.2.3
   phosphate + Uridine <=> alpha-D-Ribose 1-phosphate + uracil  (cytosol)
   Genes: WP_000045177.1 or ECENVIRA101_RS24960

4. dCTP aminohydrolase (dUMP-forming)
   dCTP + 2 H2O => dUMP + Ammonium + Diphosphate  (cytosol)
   Genes: WP_000553555.1 or ECENVIRA101_RS14995

5. 5-Nucleotidase (dUMP), EC 3.1.3.5, 3.1.3.89
   dUMP + H2O => Deoxyuridine + phosphate  (cytosol)
   Genes: ECENVIRA101_RS05400 or ECENVIRA101_RS18140

6. Dihydropyrimidinase (5, 6-Dihydrouracil), EC 3.5.2.2
   5,6-dihydrouracil + H2O => N-carbamoyl-beta-alaninate + H+  (cytosol)
   Genes: ECENVIRA101_RS26390

7. Dihydropyrimidinase (Dihydrothymine), EC 3.5.2.2
   5,6-dihydrothymine + H2O => 3-Ureidoisobutyrate + H+  (cytosol)
   Genes: ECENVIRA101_RS26390

8. DUTP Diphosphatase, EC 3.6.1.-, 3.6.1.23, 3.6.1.9
   dUTP + H2O => dUMP + H+ + Diphosphate  (cytosol)
   Genes: (ECENVIRA101_RS23610 or WP_000976070.1) or (WP_001305111.1 or WP_001307079.1 or ECENVIRA101_RS20490)

9. 5-Methylcytosine aminohydrolase, EC 3.5.4.1
   5-Methylcytosine + H2O + H+ => Ammonium + Thymine  (cytosol)
   Genes: WP_001299008.1 or ECENVIRA101_RS04690

10. Thymidine Phosphorylase, EC 2.4.2.2, 2.4.2.4
   phosphate + Thymidine <=> 2-Deoxy-D-ribose 1-phosphate + Thymine  (cytosol)
   Genes: WP_000477811.1 or ECENVIRA101_RS02095

11. 5-Nucleotidase (UMP), EC 3.1.3.5
   H2O + UMP => phosphate + Uridine  (cytosol)
   Genes: ECENVIRA101_RS05400

12. 5-Nucleotidase (dCMP), EC 3.1.3.5, 3.1.3.89
   dCMP + H2O => Deoxycytidine + phosphate  (cytosol)
   Genes: ECENVIRA101_RS05400

13. Deoxycytidine Deaminase, EC 3.5.4.5
   Deoxycytidine + H2O + H+ => Deoxyuridine + Ammonium  (cytosol)
   Genes: (ECENVIRA101_RS14995 or WP_000553555.1) or ECENVIRA101_RS10375

14. 5-Nucleotidase (CMP), EC 3.1.3.5, 3.1.3.91
   CMP + H2O => Cytidine + phosphate  (cytosol)
   Genes: ECENVIRA101_RS05400

15. Cytidine Deaminase, EC 3.5.4.5
   Cytidine + H2O + H+ => Ammonium + Uridine  (cytosol)
   Genes: (ECENVIRA101_RS14995 or WP_000553555.1) or ECENVIRA101_RS10375

16. 5-Nucleotidase (dTMP), EC 3.1.3.35, 3.1.3.5, 3.1.3.89
   dTMP + H2O => phosphate + Thymidine  (cytosol)
   Genes: ECENVIRA101_RS05400

Genes: WP_000963837.1, WP_001299008.1, ECENVIRA101_RS04690, ECENVIRA101_RS14995, WP_000553555.1, ECENVIRA101_RS10375, ECENVIRA101_RS26390, ECENVIRA101_RS23610, WP_000976070.1, WP_001305111.1, WP_001307079.1, ECENVIRA101_RS20490, ECENVIRA101_RS05400, ECENVIRA101_RS18140, WP_000045177.1, ECENVIRA101_RS24960, WP_000477811.1, ECENVIRA101_RS02095